One subsystem of SRR9275238.asm1 (Gibbons-Lab/2021_microbiome_course_data), a genome-scale metabolic model of an organism or community that the file does not name: 79 reactions and 1 gene.
The model file names no subsystems; reactions are grouped by the subsystem or pathway that their identifiers have in BiGG, VMH, KEGG or MetaCyc, so a group may be only a fragment of its pathway.

1. 4-aminobutyrate transport via diffusion (extracellular to periplasm)
   4-Aminobutanoate [extracellular space] <-> 4-Aminobutanoate [periplasm]

2. N-Acetyl-D-glucosamine transport via diffusion (extracellular to periplasm)
   N-Acetyl-D-glucosamine [extracellular space] <-> N-Acetyl-D-glucosamine [periplasm]

3. Adenine transport via diffusion (extracellular to periplasm)
   Adenine [extracellular space] <-> Adenine [periplasm]

4. AEP transport via diffusion extracellular to periplasm
   2-Aminoethylphosphonate [extracellular space] <-> 2-Aminoethylphosphonate [periplasm]

5. Alpha-ketoglutarate transport via diffusion (extracellular to periplasm)
   2-Oxoglutarate [extracellular space] <-> 2-Oxoglutarate [periplasm]

6. D-alanyl-D-alanine (DalaDala) transport via diffusion (extracellular to periplasm)
   D-Alanyl-D-alanine [extracellular space] <-> D-Alanyl-D-alanine [periplasm]

7. L-alanine transport via diffusion (extracellular to periplasm)
   L-Alanine [extracellular space] <-> L-Alanine [periplasm]

8. GlcNAc-anhMurNAc transport via diffusion (extracellular to periplasm)
   N-Acetyl-D-glucosamine(anhydrous)N-Acetylmuramic acid [extracellular space] <-> N-Acetyl-D-glucosamine(anhydrous)N-Acetylmuramic acid [periplasm]

9. Arbutin transport via diffusion (extracellular to periplasm)
   Arbutin [extracellular space] -> Arbutin [periplasm]

10. L-arginine transport via diffusion (extracellular to periplasm)
   L-Arginine [extracellular space] <-> L-Arginine [periplasm]

11. L-asparagine transport via diffusion (extracellular to periplasm)
   L-Asparagine [extracellular space] <-> L-Asparagine [periplasm]

12. Arsenite transport via diffusion (extracellular to periplasm)
   Arsenite [extracellular space] <-> Arsenite [periplasm]

13. Beta-alanine transport via diffusion (extracellular to periplasm)
   Beta-Alanine [extracellular space] <-> Beta-Alanine [periplasm]

14. Cadmium (Cd+2) transport via diffusion (extracellular to periplasm)
   Cadmium [extracellular space] <-> Cadmium [periplasm]

15. Choline transport via diffusion (extracellular to periplasm)
   Choline [extracellular space] <-> Choline [periplasm]

16. Chitobiose transport via diffusion (extracellular to periplasm)
   N,N'-diacetylchitobiose [extracellular space] <-> N,N'-diacetylchitobiose [periplasm]

17. Citrate transport via diffusion (extracellular to periplasm)
   Citrate [extracellular space] <-> Citrate [periplasm]

18. Cellobiose transport transport via diffusion extracellular to periplasm
   Cellobiose [extracellular space] <-> Cellobiose [periplasm]

19. Chloride (Cl-1) transport via diffusion (extracellular to periplasm)
   Chloride [extracellular space] <-> Chloride [periplasm]

20. Chloramphenicol transport via diffusion (extracellular to periplasm)
   Chloramphenicol [extracellular space] <-> Chloramphenicol [periplasm]

21. CO2 transport via diffusion (extracellular to periplasm)
   CO2 [extracellular space] <-> CO2 [periplasm]
   Genes: none (spontaneous)

22. L-carnitine transport via diffusion (extracellular to periplasm)
   L-Carnitine [extracellular space] <-> L-Carnitine [periplasm]

23. 1,5-Diaminopentane transport via diffusion (extracellular to periplasm)
   1,5-Diaminopentane [extracellular space] <-> 1,5-Diaminopentane [periplasm]

24. Decanoate transport via diffusion (extracellular to periplasm)
   Decanoate (n-C10:0) [extracellular space] <-> Decanoate (n-C10:0) [periplasm]

25. D-serine transport via diffusion (extracellular to periplasm)
   D-Serine [extracellular space] <-> D-Serine [periplasm]

26. Ethanolamine transport via diffusion (extracellular)
   Ethanolamine [extracellular space] <-> Ethanolamine [periplasm]

27. Iron (II) transport via diffusion (extracellular to periplasm)
   Fe2+ [extracellular space] <-> Fe2+ [periplasm]

28. Iron (III) transport via diffusion (extracellular to periplasm)
   Iron (Fe3+) [extracellular space] <-> Iron (Fe3+) [periplasm]

29. Glycero-3-phosphocholine transport via diffusion (extracellular to periplasm)
   Sn-Glycero-3-phosphocholine [extracellular space] <-> Sn-Glycero-3-phosphocholine [periplasm]

30. Glycero-3-phosphoethanolamine transport via diffusion (extracellular to periplasm)
   Sn-Glycero-3-phosphoethanolamine [extracellular space] <-> Sn-Glycero-3-phosphoethanolamine [periplasm]

31. Glycero-3-phospho-1-inositol transport via diffusion (extracellular to periplasm)
   Sn-Glycero-3-phospho-1-inositol [extracellular space] <-> Sn-Glycero-3-phospho-1-inositol [periplasm]

32. Glycerophosphserine transport via diffusion (extracellular to periplasm)
   Glycerophosphoserine [extracellular space] <-> Glycerophosphoserine [periplasm]

33. D-galactose transport via diffusion (extracellular to periplasm)
   D-Galactose [extracellular space] <-> D-Galactose [periplasm]

34. L-glutamine transport via diffusion (extracellular to periplasm)
   L-Glutamine [extracellular space] <-> L-Glutamine [periplasm]

35. Glycine betaine transport via diffusion (extracellular to periplasm)
   Glycine betaine [extracellular space] <-> Glycine betaine [periplasm]

36. H2O transport via diffusion (extracellular to periplasm)
   H2O [extracellular space] <-> H2O [periplasm]
   Genes: none (spontaneous)

37. L-histidine transport via diffusion (extracellular to periplasm)
   L-Histidine [extracellular space] <-> L-Histidine [periplasm]

38. L-homoserine transport via diffusion (extracellular to periplasm)
   L-Homoserine [extracellular space] <-> L-Homoserine [periplasm]

39. Hexanoate transport via diffusion (extracellular to periplasm)
   Hexanoate (n-C6:0) [extracellular space] <-> Hexanoate (n-C6:0) [periplasm]

40. Citrate transport via diffusion extracellular to periplasm
   Isocitrate [extracellular space] <-> Isocitrate [periplasm]

41. L-alanyl-L-glutamate transport via diffusion (extracellular to periplasm)
   L-alanine-L-glutamate [extracellular space] <-> L-alanine-L-glutamate [periplasm]

42. Lactose transport via diffusion (extracellular to periplasm)
   Lactose [extracellular space] <-> Lactose [periplasm]

43. L-lysine transport via diffusion (extracellular to periplasm)
   L-Lysine [extracellular space] <-> L-Lysine [periplasm]

44. D-mannose transport via diffusion (extracellular to periplasm)
   D-Mannose [extracellular space] <-> D-Mannose [periplasm]

45. Methanol transport via diffusion (extracellular to periplasm)
   Methanol [extracellular space] <-> Methanol [periplasm]
   Genes: none (spontaneous)

46. D-methionine transport via diffusion (extracellular to periplasm)
   D-Methionine [extracellular space] <-> D-Methionine [periplasm]

47. Magnesium (Mg+2) transport via diffusion (extracellular to periplasm)
   Magnesium [extracellular space] <-> Magnesium [periplasm]

48. S-methyl-L-methionine transport via diffusion (extracellular to periplasm)
   S-Methyl-L-methionine [extracellular space] <-> S-Methyl-L-methionine [periplasm]

49. Ammonia transport via diffusion (extracellular to periplasm)
   Ammonium [extracellular space] <-> Ammonium [periplasm]
   Genes: none (spontaneous)

50. Nitrite transport via diffusion (extracellular to periplasm)
   Nitrite [extracellular space] <-> Nitrite [periplasm]

51. Nitrate transport via diffusion (extracellular to periplasm)
   Nitrate [extracellular space] <-> Nitrate [periplasm]

52. Oxygen transport via diffusion (extracellular to periplasm)
   O2 [extracellular space] <-> O2 [periplasm]
   Genes: none (spontaneous)

53. Octanoate transport via diffusion (extracellular to periplasm)
   Octanoate (n-C8:0) [extracellular space] <-> Octanoate (n-C8:0) [periplasm]

54. Ornithine transport via diffusion (extracellular to periplasm)
   Ornithine [extracellular space] <-> Ornithine [periplasm]

55. Phenethylacetaldehyde transport via diffusion (extracellular to periplasm)
   Phenylacetaldehyde [extracellular space] <-> Phenylacetaldehyde [periplasm]

56. Phenethylamine transport via diffusion (extracellular to periplasm)
   Phenethylamine [extracellular space] <-> Phenethylamine [periplasm]

57. L-phenylalanine transport via diffusion (extracellular to periplasm)
   L-Phenylalanine [extracellular space] <-> L-Phenylalanine [periplasm]

58. Propionate transport via diffusion
   Propionate (n-C3:0) [extracellular space] <-> Propionate (n-C3:0) [periplasm]

59. L-proline transport via diffusion (extracellular to periplasm)
   L-Proline [extracellular space] <-> L-Proline [periplasm]

60. Putrescine transport via diffusion (extracellular to periplasm)
   Putrescine [extracellular space] <-> Putrescine [periplasm]

61. Raffinose transport transport via diffusion extracellular to periplasm
   Raffinose [extracellular space] <-> Raffinose [periplasm]

62. Ribose transport via diffusion (extracellular to periplasm)
   D-Ribose [extracellular space] <-> D-Ribose [periplasm]

63. Selenate transport via diffusion (extracellular to periplasm)
   Selenate [extracellular space] <-> Selenate [periplasm]

64. L-serine transport via diffusion (extracellular to periplasm)
   L-Serine [extracellular space] <-> L-Serine [periplasm]

65. Shikimate transport via diffusion (extracellular to periplasm)
   Shikimate [extracellular space] <-> Shikimate [periplasm]

66. Selenite transport via diffusion (extracellular to periplasm)
   Selenite [extracellular space] <-> Selenite [periplasm]

67. Sulfite transport via diffusion (extracellular to periplasm)
   Sulfite [extracellular space] <-> Sulfite [periplasm]

68. Sulfate transport via diffusion (extracellular to periplasm)
   Sulfate [extracellular space] <-> Sulfate [periplasm]

69. Sucrose transport transport via diffusion (extracellular to periplasm)
   Sucrose [extracellular space] <-> Sucrose [periplasm]

70. Sucrose transport via permease
   Sucrose [periplasm] -> Sucrose [cytosol]
   Genes: k141_21_25

71. Tetrathionate transport via diffusion extracellular to periplasm
   Tetrathionate [extracellular space] <-> Tetrathionate [periplasm]

72. Thymine transport via diffusion (extracellular to periplasm)
   Thymine [extracellular space] <-> Thymine [periplasm]

73. Trehalose transport via diffusion (extracellular to periplasm)
   Trehalose [extracellular space] <-> Trehalose [periplasm]

74. L-tryptophan transport via diffusion (extracellular to periplasm)
   L-Tryptophan [extracellular space] <-> L-Tryptophan [periplasm]

75. L-tyrosine transport via diffusion (extracellular to periplasm)
   L-Tyrosine [extracellular space] <-> L-Tyrosine [periplasm]

76. Uric acid transport
   Urate [extracellular space] <-> Urate [periplasm]

77. Uracil transport via diffusion (extracellular to periplasm)
   Uracil [extracellular space] <-> Uracil [periplasm]

78. Xanthine transport via diffusion (extracellular to periplasm)
   Xanthine [extracellular space] <-> Xanthine [periplasm]

79. D-xylose transport via diffusion (extracellular to periplasm)
   D-Xylose [extracellular space] <-> D-Xylose [periplasm]

Subsystem: Transport, Outer Membrane Porin